One subsystem of SRR9222448.asm1 (Gibbons-Lab/2021_microbiome_course_data), a genome-scale metabolic model of an organism or community that the file does not name: 8 reactions and 5 genes.
The model file names no subsystems; reactions are grouped by the subsystem or pathway that their identifiers have in BiGG, VMH, KEGG or MetaCyc, so a group may be only a fragment of its pathway.

- ATP + D-Galactose → ADP + D-Galactose 6-phosphate + H+ in the cytosol. A6PAG, encoded by k141_94_42.
- ATP + Beta D-Galactose → ADP + D-Galactose 6-phosphate + H+ in the cytosol. A6PAG2, encoded by k141_94_42.
- ATP + Beta-D-fructose → ADP + D-Fructose 6-phosphate + H+ in the cytosol. ABFPT2, no gene assigned.
- CTP + D-Fructose 6-phosphate → CDP + D-Fructose 1,6-bisphosphate + H+ in the cytosol. CD6P, encoded by k141_1_64.
- D-Fructose 6-phosphate + ITP → D-Fructose 1,6-bisphosphate + H+ + IDP in the cytosol. ID6P, encoded by k141_1_64.
- D-Fructose 6-phosphate + UTP → D-Fructose 1,6-bisphosphate + H+ + UDP in the cytosol. UTP:D-fructose-6-phosphate 1-phosphotransferase EC:2.7.1.11, encoded by k141_1_64. MetaNetX MNXR105312.
- D-Fructose 1-phosphate ⇌ Dihydroxyacetone phosphate + D-Glyceraldehyde in the cytosol. D Fructose 1 phosphate D glyceraldehyde 3 phosphate lyase (EC 4.1.2.13), encoded by k141_56_25. Rhea 30851, 30852; KEGG R02568; MetaNetX MNXR99460.
- NAD+ + D-Sorbitol → D-Fructose + H+ + NADH in the cytosol. D sorbitol dehydrogenase  D fructose producing (EC 1.1.1.14, 1.1.1.15), encoded by k141_171_17 or k141_176_7. Rhea 33031, 33032; KEGG R00875; MetaNetX MNXR104283.

Subsystem: Fructose and mannose metabolism